Shewanella_baltica_S5_bc05_testmultiplegenomes (TheMEMOLab/SalmonMicrobialGenomeAtlas_SMGA), a genome-scale metabolic model of Shewanella baltica: subsystems with one or two reactions
The model file names no subsystems; reactions are grouped by the subsystem or pathway that their identifiers have in BiGG, VMH, KEGG or MetaCyc, so a group may be only a fragment of its pathway.

(aminomethyl)phosphonate degradation
1. diphosphate phosphohydrolase, EC 3.6.1.1
   H2O + Diphosphate => H+ + 2 Phosphate  (cytosol)
   Genes: Shewanella_baltica_S5_bc05__testmultiplegenomes.RAST.CDS.4181

iron reduction and absorption
1. Fe2 plus NAD plus oxidoreductase, EC 1.16.1.7
   H+ + 2 Fe2+ + NAD+ => 2 Iron (Fe3+) + NADH  (cytosol)
   Genes: unknown gene

pyruvate fermentation to acetate and lactate I
1. pyruvate NAD plus 2 oxidoreductase CoA acetylating, EC 1.2.1.-, 1.2.1.M10, 1.2.4.1
   Pyruvate + NAD+ + CoA => CO2 + NADH + Acetyl-CoA  (cytosol)
   Genes: Shewanella_baltica_S5_bc05__testmultiplegenomes.RAST.CDS.424 or Shewanella_baltica_S5_bc05__testmultiplegenomes.RAST.CDS.422 or Shewanella_baltica_S5_bc05__testmultiplegenomes.RAST.CDS.424 or Shewanella_baltica_S5_bc05__testmultiplegenomes.RAST.CDS.423

Taurine and hypotaurine metabolism
1. acetyl CoA phosphate acetyltransferase, EC 2.3.1.8
   Phosphate + Acetyl-CoA <=> CoA + Acetyl phosphate  (cytosol)
   Genes: Shewanella_baltica_S5_bc05__testmultiplegenomes.RAST.CDS.2768
2. ATP acetate phosphotransferase, EC 2.7.2.1, 2.7.2.15
   ATP + Acetate <=> ADP + Acetyl phosphate  (cytosol)
   Genes: Shewanella_baltica_S5_bc05__testmultiplegenomes.RAST.CDS.2767

superoxide radicals degradation
1. superoxide superoxide oxidoreductase, EC 1.15.1.1
   O2 + Hydrogen peroxide => 2 H+ + 2 Superoxide anion  (cytosol)
   Genes: Shewanella_baltica_S5_bc05__testmultiplegenomes.RAST.CDS.1882

D-Alanine metabolism
1. alanine racemase, EC 5.1.1.1
   D-Alanine => L-Alanine  (cytosol)
   Genes: Shewanella_baltica_S5_bc05__testmultiplegenomes.RAST.CDS.3812
2. D alanine D alanine ligase ADP forming, EC 6.3.2.4
   ATP + 2 D-Alanine => H+ + ADP + Phosphate + D-Alanyl-D-alanine  (cytosol)
   Genes: Shewanella_baltica_S5_bc05__testmultiplegenomes.RAST.CDS.2104

Carbon fixation pathways in prokaryotes
1. Succinate acceptor oxidoreductase, EC 1.3.99.1
   H+ + FAD + Succinate => Fumarate + FADH2  (cytosol)
   Genes: Shewanella_baltica_S5_bc05__testmultiplegenomes.RAST.CDS.2613 or Shewanella_baltica_S5_bc05__testmultiplegenomes.RAST.CDS.2614
2. propanoyl CoA NADP plus 2 oxidoreductase, EC 1.3.1.-, 1.3.1.84
   NADPH + Propenoyl-CoA <=> NADP+ + Propanoyl-CoA  (cytosol)
   Genes: Shewanella_baltica_S5_bc05__testmultiplegenomes.RAST.CDS.4403

Synthesis and degradation of ketone bodies
1. S 3 hydroxy 3 methylglutaryl CoA acetoacetate lyase acetyl CoA forming, EC 4.1.3.4
   Hydroxymethylglutaryl CoA <=> Acetyl-CoA + Acetoacetate  (cytosol)
   Genes: Shewanella_baltica_S5_bc05__testmultiplegenomes.RAST.CDS.2987
2. succinyl CoA acetoacetate CoA transferase, EC 2.8.3.5
   Succinyl-CoA + Acetoacetate <=> Acetoacetyl-CoA + Succinate  (cytosol)
   Genes: Shewanella_baltica_S5_bc05__testmultiplegenomes.RAST.CDS.2989 or Shewanella_baltica_S5_bc05__testmultiplegenomes.RAST.CDS.2988

pentose phosphate pathway (oxidative branch) I
1. D glucose 6 phosphate NADP plus 1 oxidoreductase, EC 1.1.1.363, 1.1.1.49
   NADP+ + D-Glucose 6-phosphate => H+ + NADPH + 6-phospho-D-glucono-1,5-lactone  (cytosol)
   Genes: Shewanella_baltica_S5_bc05__testmultiplegenomes.RAST.CDS.2148

glycerol degradation V
1. Phosphoenolpyruvate glycerone phosphotransferase, EC 2.7.1.121
   Phosphoenolpyruvate + Dihydroxyacetone => Pyruvate + Dihydroxyacetone phosphate  (cytosol)
   Genes: Shewanella_baltica_S5_bc05__testmultiplegenomes.RAST.CDS.2434

Inositol phosphate metabolism
1. 1D myo Inositol 1 phosphate phosphohydrolase, EC 3.1.3.25
   H2O + 1D-myo-Inositol 1-phosphate => Phosphate + Myo-Inositol  (cytosol)
   Genes: Shewanella_baltica_S5_bc05__testmultiplegenomes.RAST.CDS.2479
2. 1D myo Inositol 4 phosphate phosphohydrolase, EC 3.1.3.25
   H2O + 1D-myo-Inositol 4-phosphate => Phosphate + Myo-Inositol  (cytosol)
   Genes: Shewanella_baltica_S5_bc05__testmultiplegenomes.RAST.CDS.2479

Butanoate metabolism
1. Acetoacetate CoA ligase AMP forming, EC 6.2.1.16
   ATP + CoA + Acetoacetate => H+ + Diphosphate + AMP + Acetoacetyl-CoA  (cytosol)
   Genes: Shewanella_baltica_S5_bc05__testmultiplegenomes.RAST.CDS.2981 and (Shewanella_baltica_S5_bc05__testmultiplegenomes.RAST.CDS.3474 or Shewanella_baltica_S5_bc05__testmultiplegenomes.RAST.CDS.1968 or Shewanella_baltica_S5_bc05__testmultiplegenomes.RAST.CDS.2713 or Shewanella_baltica_S5_bc05__testmultiplegenomes.RAST.CDS.81 or Shewanella_baltica_S5_bc05__testmultiplegenomes.RAST.CDS.4285)
2. R03544, EC 1.1.1.-
   H+ + NADH + Butanal => NAD+ + Butanol  (cytosol)
   Genes: Shewanella_baltica_S5_bc05__testmultiplegenomes.RAST.CDS.4383

Tyrosine metabolism
1. 4 fumarylacetoacetate fumarylhydrolase, EC 3.7.1.2
   H+ + Fumarate + Acetoacetate <=> H2O + 4 Fumarylacetoacetate  (cytosol)
   Genes: Shewanella_baltica_S5_bc05__testmultiplegenomes.RAST.CDS.1509
2. Homogentisate oxygen 1 2 oxidoreductase decyclizing, EC 1.13.11.5
   O2 + Homogentisate => H+ + 4 Maleylacetoacetate  (cytosol)
   Genes: Shewanella_baltica_S5_bc05__testmultiplegenomes.RAST.CDS.2720

superpathway of (Kdo)2-lipid A biosynthesis
1. D arabinose 5 phosphate aldose ketose isomerase, EC 5.3.1.13
   D-Arabinose 5-phosphate <=> D-Ribulose 5-phosphate  (cytosol)
   Genes: Shewanella_baltica_S5_bc05__testmultiplegenomes.RAST.CDS.3841

L-lysine biosynthesis I
1. L Aspartate 4 semialdehyde hydro lyase adding pyruvate and cyclizing, EC 4.2.1.52
   Pyruvate + L-Aspartate 4-semialdehyde => 2 H2O + H+ + 2,3-Dihydrodipicolinate  (cytosol)
   Genes: Shewanella_baltica_S5_bc05__testmultiplegenomes.RAST.CDS.2652

Ascorbate and aldarate metabolism
1. L Arabinono 1 4 lactone lactonohydrolase, EC 3.1.1.15
   H2O + ab14lac_L => H+ + arabt_L  (cytosol)
   Genes: Shewanella_baltica_S5_bc05__testmultiplegenomes.RAST.CDS.2227 or Shewanella_baltica_S5_bc05__testmultiplegenomes.RAST.CDS.2237
2. L Arabinonate hydro lyase, EC 4.2.1.25
   arabt_L => H2O + 2ddpent  (cytosol)
   Genes: Shewanella_baltica_S5_bc05__testmultiplegenomes.RAST.CDS.2255

Fructose and mannose metabolism
1. D Fructose 1 phosphate D glyceraldehyde 3 phosphate lyase, EC 4.1.2.13
   D-Fructose 1-phosphate <=> Dihydroxyacetone phosphate + D-Glyceraldehyde  (cytosol)
   Genes: Shewanella_baltica_S5_bc05__testmultiplegenomes.RAST.CDS.849

2-deoxy-D-glucose 6-phosphate degradation
1. 2 Deoxy D glucose 6 phosphate phosphohydrolase, EC 3.1.3.68
   H2O + 2 Deoxy D glucose 6 phosphate C6H11O8P => H+ + Phosphate + 2 Deoxy D glucose C6H12O5  (cytosol)
   Genes: Shewanella_baltica_S5_bc05__testmultiplegenomes.RAST.CDS.431

L-valine degradation I
1. isobutyryl CoA dehydrogenase, EC 1.3.8.-
   FADH2 + 2-Methylprop-2-enoyl-CoA => H+ + FAD + Isobutyryl-CoA  (cytosol)
   Genes: Shewanella_baltica_S5_bc05__testmultiplegenomes.RAST.CDS.1519

Aminobenzoate degradation
1. 4 Nitrophenyl phosphate phosphohydrolase, EC 3.1.3.1, 3.1.3.2, 3.1.3.41
   H2O + 4-nitrophenyl phosphate(2-) => Phosphate + 4-Nitrophenol  (cytosol)
   Genes: Shewanella_baltica_S5_bc05__testmultiplegenomes.RAST.CDS.2461 or Shewanella_baltica_S5_bc05__testmultiplegenomes.RAST.CDS.3707 or Shewanella_baltica_S5_bc05__testmultiplegenomes.RAST.CDS.3872 or Shewanella_baltica_S5_bc05__testmultiplegenomes.RAST.CDS.4436 or Shewanella_baltica_S5_bc05__testmultiplegenomes.RAST.CDS.3873

Biosynthesis of siderophore group nonribosomal peptides
1. Isochorismate pyruvate hydrolase, EC 3.3.2.1
   H2O + Isochorismate => Pyruvate + 2,3-Dihydro-2,3-dihydroxybenzoate  (cytosol)
   Genes: Shewanella_baltica_S5_bc05__testmultiplegenomes.RAST.CDS.512 or Shewanella_baltica_S5_bc05__testmultiplegenomes.RAST.CDS.655

Selenocompound metabolism
1. ATP selenide water phosphotransferase, EC 2.7.9.3
   ATP + H2O + Selenide => 2 H+ + Phosphate + AMP + Selenophosphate  (cytosol)
   Genes: Shewanella_baltica_S5_bc05__testmultiplegenomes.RAST.CDS.184

Cyanoamino acid metabolism
1. 5 Glutamyl peptide amino acid 5 glutamyltransferase, EC 2.3.2.2
   L-Glutamate + L-3-Cyanoalanine <=> H2O + Gamma-Glutamyl-beta-cyanoalanine  (cytosol)
   Genes: Shewanella_baltica_S5_bc05__testmultiplegenomes.RAST.CDS.2725 or Shewanella_baltica_S5_bc05__testmultiplegenomes.RAST.CDS.676

Tryptophan metabolism
1. R04293
   2 Amino 3 carboxymuconate semialdehyde => H2O + Quinolinate  (cytosol)
   Genes: unknown gene

rubber biosynthesis
1. Farnesyl diphosphate Isopentenyl diphosphate farnesyl cistransferase, EC 2.5.1.-
   Isopentenyl diphosphate + Farnesyl diphosphate => H+ + Diphosphate + Trans,trans,cis-Geranylgeranyl diphosphate  (cytosol)
   Genes: Shewanella_baltica_S5_bc05__testmultiplegenomes.RAST.CDS.1474

superpathway of purine nucleotides de novo biosynthesis II
1. glycinamide ribonucleotide transformylase, EC 2.1.2.-
   ATP + Formate + N1-(5-Phospho-D-ribosyl)glycinamide => H+ + ADP + Phosphate + N2-Formyl-N1-(5-phospho-D-ribosyl)glycinamide  (cytosol)
   Genes: Shewanella_baltica_S5_bc05__testmultiplegenomes.RAST.CDS.3438

formaldehyde oxidation II (glutathione-dependent)
1. S hydroxymethylglutathione NADP plus oxidoreductase, EC 1.1.1.284
   NADP+ + Hydroxymethylglutathione <=> H+ + NADPH + S-Formylglutathione  (cytosol)
   Genes: Shewanella_baltica_S5_bc05__testmultiplegenomes.RAST.CDS.2496

adenosylcobalamin biosynthesis II (aerobic)
1. S adenosyl L methionine uroporphyrinogen III C methyltransferase, EC 2.1.1.107
   S-Adenosyl-L-methionine + Uroporphyrinogen III <=> H+ + S-Adenosyl-L-homocysteine + pre1  (cytosol)
   Genes: Shewanella_baltica_S5_bc05__testmultiplegenomes.RAST.CDS.3576
2. S adenosyl L methionine precorrin 1 C methyltransferase, EC 2.1.1.107
   S-Adenosyl-L-methionine + pre1 <=> S-Adenosyl-L-homocysteine + Dihydrosirohydrochlorin  (cytosol)
   Genes: Shewanella_baltica_S5_bc05__testmultiplegenomes.RAST.CDS.3576

ophiobolin F biosynthesis
1. geranylgeranyl diphosphate isopentenyl diphosphate transtransferase, EC 2.5.1.81
   Isopentenyl diphosphate + Geranylgeranyl diphosphate => H+ + Diphosphate + All trans Pentaprenyl diphosphate  (cytosol)
   Genes: Shewanella_baltica_S5_bc05__testmultiplegenomes.RAST.CDS.3463

long-chain fatty acid activation
1. acyl coenzyme A ligase, EC 6.2.1.3
   ATP + CoA + Tetradecanoate (n-C14:0) => H+ + Diphosphate + AMP + Tetradecanoyl-CoA (n-C14:0CoA)  (cytosol)
   Genes: Shewanella_baltica_S5_bc05__testmultiplegenomes.RAST.CDS.4285 or Shewanella_baltica_S5_bc05__testmultiplegenomes.RAST.CDS.2713 or Shewanella_baltica_S5_bc05__testmultiplegenomes.RAST.CDS.81 or Shewanella_baltica_S5_bc05__testmultiplegenomes.RAST.CDS.1968 or Shewanella_baltica_S5_bc05__testmultiplegenomes.RAST.CDS.3474
2. acyl coenzyme A ligase, EC 6.2.1.3
   ATP + CoA + Octadecanoate (n-C18:0) => H+ + Diphosphate + AMP + Stearoyl-CoA (n-C18:0CoA)  (cytosol)
   Genes: Shewanella_baltica_S5_bc05__testmultiplegenomes.RAST.CDS.4285 or Shewanella_baltica_S5_bc05__testmultiplegenomes.RAST.CDS.81 or Shewanella_baltica_S5_bc05__testmultiplegenomes.RAST.CDS.2713 or Shewanella_baltica_S5_bc05__testmultiplegenomes.RAST.CDS.1968 or Shewanella_baltica_S5_bc05__testmultiplegenomes.RAST.CDS.3474

S-adenosyl-L-methionine cycle I
1. S ribosylhomocysteine lyase, EC 4.4.1.21
   S-Ribosyl-L-homocysteine => 4,5-dihydroxy-2,3-pentanedione + L-Homocysteine  (cytosol)
   Genes: Shewanella_baltica_S5_bc05__testmultiplegenomes.RAST.CDS.950

Geraniol degradation
1. 3 hydroxy 3 4 methylpent 3 en 1 ylglutaryl CoA acetate lyase 7 methyl 3 oxooct 6 enoyl CoA forming, EC 4.1.3.26, 4.1.3.4
   3hgcoa <=> Acetate + 7moonlcoa  (cytosol)
   Genes: Shewanella_baltica_S5_bc05__testmultiplegenomes.RAST.CDS.2987

9-decynoate biosynthesis
1. acyl acyl carrier protein synthetase n C10 0, EC 6.2.1.20
   ATP + ACP + Decanoate (n-C10:0) => H+ + Diphosphate + AMP + Decanoyl-ACP (n-C10:0ACP)  (cytosol)
   Genes: Shewanella_baltica_S5_bc05__testmultiplegenomes.RAST.CDS.182 or (Shewanella_baltica_S5_bc05__testmultiplegenomes.RAST.CDS.4295 or Shewanella_baltica_S5_bc05__testmultiplegenomes.RAST.CDS.4296 or Shewanella_baltica_S5_bc05__testmultiplegenomes.RAST.CDS.1816)

ATP biosynthesis
1. F1 ATPase, EC 3.6.3.14, 7.1.2.2
   ADP [cytosol] + Phosphate [cytosol] + 4 H+ [extracellular space] <=> ATP [cytosol] + H2O [cytosol] + 3 H+ [cytosol]
   Genes: Shewanella_baltica_S5_bc05__testmultiplegenomes.RAST.CDS.4701 or Shewanella_baltica_S5_bc05__testmultiplegenomes.RAST.CDS.4702 or (Shewanella_baltica_S5_bc05__testmultiplegenomes.RAST.CDS.4697 and Shewanella_baltica_S5_bc05__testmultiplegenomes.RAST.CDS.4700 and Shewanella_baltica_S5_bc05__testmultiplegenomes.RAST.CDS.4698 and Shewanella_baltica_S5_bc05__testmultiplegenomes.RAST.CDS.4704 and Shewanella_baltica_S5_bc05__testmultiplegenomes.RAST.CDS.4696 and Shewanella_baltica_S5_bc05__testmultiplegenomes.RAST.CDS.4699) or Shewanella_baltica_S5_bc05__testmultiplegenomes.RAST.CDS.4703

superpathway of histidine, purine, and pyrimidine biosynthesis
1. S dihydroorotate quinone oxidoreductase, EC 1.3.3.1, 1.3.5.2
   dhor_S + Ubiquinone-8 => Orotate + Ubiquinol-8  (cytosol)
   Genes: Shewanella_baltica_S5_bc05__testmultiplegenomes.RAST.CDS.2524

sporopollenin precursors biosynthesis
1. lauroyl CoA hydrolase, EC 3.1.2.2
   H2O + Dodecanoyl-CoA (n-C12:0CoA) => H+ + CoA + Dodecanoate (n-C12:0)  (cytosol)
   Genes: Shewanella_baltica_S5_bc05__testmultiplegenomes.RAST.CDS.2971

Biosynthesis of unsaturated fatty acids
1. Stearoyl CoA hydrolase, EC 3.1.2.2
   H2O + Stearoyl-CoA (n-C18:0CoA) => H+ + CoA + Octadecanoate (n-C18:0)  (cytosol)
   Genes: Shewanella_baltica_S5_bc05__testmultiplegenomes.RAST.CDS.2971

glycerol-3-phosphate to cytochrome bo oxidase electron transfer
1. sn glycerol 3 phosphate ubiquinone 8 oxidoreductase, EC 1.1.5.3, 1.1.99.5
   Glycerol 3-phosphate + Ubiquinone-8 => Dihydroxyacetone phosphate + Ubiquinol-8  (cytosol)
   Genes: Shewanella_baltica_S5_bc05__testmultiplegenomes.RAST.CDS.886
2. anaerobic glycerol 3 phosphate dehydrogenase, EC 1.1.5.3, 1.1.99.5
   Glycerol 3-phosphate + 2-Demethylmenaquinone 8 => Dihydroxyacetone phosphate + 2-Demethylmenaquinol 8  (cytosol)
   Genes: Shewanella_baltica_S5_bc05__testmultiplegenomes.RAST.CDS.886

Lipid A-core biosynthesis (E. coli K-12)
1. RXN0 5061c, EC 2.-.-.-
   ADP-L-glycero-D-manno-heptose + Heptosyl-kdo2-lipidA <=> ADP + Heptosyl-heptosyl-kdo2-lipidA  (cytosol)
   Genes: Shewanella_baltica_S5_bc05__testmultiplegenomes.RAST.CDS.4666

superpathway of methylglyoxal degradation
1. DLACTDEHYDROGFAD RXNcmetaexpCPD 9956, EC 1.1.-.-, 1.1.2.4, 1.1.5.-
   D-Lactate + Ubiquinone-8 => Pyruvate + Ubiquinol-8  (cytosol)
   Genes: Shewanella_baltica_S5_bc05__testmultiplegenomes.RAST.CDS.877

aerobic respiration I (cytochrome c)
1. dihydronicotinamide adenine dinucleotide coenzyme Q reductase, EC 1.6.5.2, 1.6.5.3, 1.6.5.9
   H+ + NADH + Ubiquinone-8 => NAD+ + Ubiquinol-8  (cytosol)
   Genes: Shewanella_baltica_S5_bc05__testmultiplegenomes.RAST.CDS.3359 or Shewanella_baltica_S5_bc05__testmultiplegenomes.RAST.CDS.1692
2. fumarate reductase complex ie FRD involved in anaerobic respiration repressed in aerobic respiration, EC 1.3.5.1, 1.3.99.1
   Succinate + Ubiquinone-8 => Fumarate + Ubiquinol-8  (cytosol)
   Genes: (Shewanella_baltica_S5_bc05__testmultiplegenomes.RAST.CDS.399 or Shewanella_baltica_S5_bc05__testmultiplegenomes.RAST.CDS.3928) or (Shewanella_baltica_S5_bc05__testmultiplegenomes.RAST.CDS.2614 and Shewanella_baltica_S5_bc05__testmultiplegenomes.RAST.CDS.2613) or Shewanella_baltica_S5_bc05__testmultiplegenomes.RAST.CDS.2611 or Shewanella_baltica_S5_bc05__testmultiplegenomes.RAST.CDS.2612 or (Shewanella_baltica_S5_bc05__testmultiplegenomes.RAST.CDS.3929 or Shewanella_baltica_S5_bc05__testmultiplegenomes.RAST.CDS.400)

pyruvate to cytochrome bo oxidase electron transfer
1. pyruvic cytochrome b1 dehydrogenase, EC 1.2.2.2, 1.2.5.1
   H2O + Pyruvate + Ubiquinone-8 => CO2 + Acetate + Ubiquinol-8  (cytosol)
   Genes: Shewanella_baltica_S5_bc05__testmultiplegenomes.RAST.CDS.2092

bis(tungstenpterin) cofactor biosynthesis
1. tungstate transport via ABC system periplasm, EC 7.3.2.g
   ATP [cytosol] + H2O [cytosol] + Tungstate [extracellular space] => H+ [cytosol] + ADP [cytosol] + Phosphate [cytosol] + Tungstate [cytosol]
   Genes: Shewanella_baltica_S5_bc05__testmultiplegenomes.RAST.CDS.4648 or Shewanella_baltica_S5_bc05__testmultiplegenomes.RAST.CDS.4647 or Shewanella_baltica_S5_bc05__testmultiplegenomes.RAST.CDS.4646

superpathway of phospholipid biosynthesis I (bacteria)
1. acyl CoA sn glycerol 3 phosphate 1 O acyltransferase, EC 2.3.1.15
   Glycerol 3-phosphate + Stearoyl-CoA (n-C18:0CoA) => CoA + 1-octadecanoyl-sn-glycerol 3-phosphate  (cytosol)
   Genes: Shewanella_baltica_S5_bc05__testmultiplegenomes.RAST.CDS.4506

heterolactic fermentation
1. RXN 3341c, EC 1.1.1.343, 1.1.1.44
   NAD+ + 6-Phospho-D-gluconate => CO2 + NADH + D-Ribulose 5-phosphate  (cytosol)
   Genes: Shewanella_baltica_S5_bc05__testmultiplegenomes.RAST.CDS.2979

thiamine diphosphate biosynthesis I (E. coli)
1. thiamin phosphate synthase, EC 2.5.1.3
   2 H+ + 2-Methyl-4-amino-5-hydroxymethylpyrimidine diphosphate + 2-[(2R,5Z)-2-Carboxy-4-methylthiazol-5(2H)-ylidene]ethyl phosphate => Diphosphate + CO2 + Thiamin monophosphate  (cytosol)
   Genes: Shewanella_baltica_S5_bc05__testmultiplegenomes.RAST.CDS.2405

lipoate biosynthesis and incorporation III (Bacillus)
1. octanoyl GcvH transferase, EC 2.3.1.181
   Octanoyl-ACP (n-C8:0ACP) + Gcv-H <=> H+ + ACP + N(6)-octanoyl-L-lysine residue  (cytosol)
   Genes: Shewanella_baltica_S5_bc05__testmultiplegenomes.RAST.CDS.1031

L-lysine degradation VII
1. RXN 8243c
   Hydrogen peroxide + 6-Amino-2-oxohexanoate => H2O + CO2 + 5-Aminopentanoate  (cytosol)
   Genes: unknown gene

thiazole biosynthesis II (aerobic bacteria)
1. ATP ThiS adenylyltransferase, EC 2.7.7.73, 2.7.7.M15
   Diphosphate + Adenylated-ThiS-Proteins => ATP + C-terminal Gly-Gly residue  (cytosol)
   Genes: Shewanella_baltica_S5_bc05__testmultiplegenomes.RAST.CDS.2404
2. thiazole synthase, EC 2.8.1.10
   2 H2O + H+ + 2-[(2R,5Z)-2-Carboxy-4-methylthiazol-5(2H)-ylidene]ethyl phosphate + C-terminal Gly-Gly residue => 1-deoxy-D-xylulose 5-phosphate + imogly + C-terminal Gly-NH-CH(2)-C(O)SH residue  (cytosol)
   Genes: Shewanella_baltica_S5_bc05__testmultiplegenomes.RAST.CDS.2402

guanylyl molybdenum cofactor biosynthesis
1. MobA, EC 2.7.7.77
   GTP + Mo-molybdopterin <=> Diphosphate + MGD  (cytosol)
   Genes: Shewanella_baltica_S5_bc05__testmultiplegenomes.RAST.CDS.4649

glycogen degradation I
1. maltodextrin phosphorylase, EC 2.4.1.1
   Phosphate + Maltotetraose => D-Glucose 1-phosphate + Maltotriose  (cytosol)
   Genes: Shewanella_baltica_S5_bc05__testmultiplegenomes.RAST.CDS.3195

cytidylyl molybdenum cofactor biosynthesis
1. molybdenum cofactor cytidylyltransferase, EC 2.7.7.76
   CTP + Mo-molybdopterin <=> Diphosphate + MCD  (cytosol)
   Genes: Shewanella_baltica_S5_bc05__testmultiplegenomes.RAST.CDS.2822

biotin biosynthesis II
1. L lysine 8 amino 7 oxononanoate aminotransferase, EC 2.6.1.105
   L-Lysine + 8-Amino-7-oxononanoate <=> 7,8-Diaminononanoate + L 2 Aminoadipate 6 semialdehyde  (cytosol)
   Genes: Shewanella_baltica_S5_bc05__testmultiplegenomes.RAST.CDS.1856

bis(guanylyl molybdenum cofactor) biosynthesis
1. R_rxn41683
   H+ + M02488 + Mo-molybdopterin <=> H2O + bis(molybdenum cofactor)  (cytosol)
   Genes: Shewanella_baltica_S5_bc05__testmultiplegenomes.RAST.CDS.4649
2. R_rxn44539, EC 2.7.7.77
   2 GTP + bis(molybdenum cofactor) <=> 2 Diphosphate + bis(guanylyl molybdopterin) cofactor  (cytosol)
   Genes: Shewanella_baltica_S5_bc05__testmultiplegenomes.RAST.CDS.4649

pyoverdine I biosynthesis
1. R_rxn42682, EC 1.14.13.195
   O2 + NADPH + Ornithine <=> H2O + NADP+ + (2S)-2-azaniumyl-5-(hydroxyamino)pentanoate  (cytosol)
   Genes: Shewanella_baltica_S5_bc05__testmultiplegenomes.RAST.CDS.2804

thiazole biosynthesis I (facultative anaerobic bacteria)
1. R_rxn42709, EC 4.1.99.19
   NADPH + S-Adenosyl-L-methionine + L-Tyrosine <=> NADP+ + L-Methionine + 5'-Deoxyadenosine + imogly + P-Cresol  (cytosol)
   Genes: Shewanella_baltica_S5_bc05__testmultiplegenomes.RAST.CDS.2401

methylerythritol phosphate pathway I
1. R_rxn43581, EC 1.17.7.3
   H2O + 1-hydroxy-2-methyl-2-(E)-butenyl 4-diphosphate + Oxidized-flavodoxins <=> 2 H+ + 2-C-methyl-D-erythritol 2,4-cyclodiphosphate + Reduced-flavodoxins  (cytosol)
   Genes: Shewanella_baltica_S5_bc05__testmultiplegenomes.RAST.CDS.1392

methanogenesis from H2 and CO2
1. R_rxn46184, EC 1.2.7.12
   H2O + 2 Oxidized ferredoxin + Formyl-methanofurans <=> H+ + CO2 + 2 Reduced ferredoxin + Methanofurans  (cytosol)
   Genes: Shewanella_baltica_S5_bc05__testmultiplegenomes.RAST.CDS.1568

prenylated FMNH2 biosynthesis
1. R_rxn46694, EC 2.5.1.129
   Reduced FMN + DMAP <=> Phosphate + 3,3,4,5-tetramethyl-7-[(2S,3S,4R)-2,3,4-trihydroxy-5-(phosphonatooxy)pentyl]-2,3-dihydro-1H,7H-naphtho[1,8-fg]pteridine-9,11(8H,10H)-dione  (cytosol)
   Genes: Shewanella_baltica_S5_bc05__testmultiplegenomes.RAST.CDS.782